Generated by homology with MetaCyc database (JunGeng/Microbiota-D3): formaldehyde assimilation II (assimilatory RuMP Cycle)
Organism: Blautia hansenii DSM 20583
6 reactions and 7 genes.

- beta-D-fructose 1,6-bisphosphate <=> glycerone phosphate + D-glyceraldehyde 3-phosphate in the system. fructose-bisphosphate aldolase;fructose-1,6-bisphosphate aldolase;D-fructose-1,6-bisphosphate D-glyceraldehyde-3-phosphate-lyase (glycerone-phosphate-forming);fructose bisphosphate aldolase;D-fructose 1,6-bisphosphate aldolase (EC 4.1.2.13), encoded by CGC63_RS10875 or fba.
- D-erythrose 4-phosphate + D-xylulose 5-phosphate <=> beta-D-fructofuranose 6-phosphate + D-glyceraldehyde 3-phosphate in the system. transketolase;D-fructose 6-phosphate:D-glyceraldehyde-3-phosphate glycolaldehydetransferase (EC 2.2.1.1), encoded by CGC63_RS14085.
- ATP + beta-D-fructofuranose 6-phosphate => ADP + beta-D-fructose 1,6-bisphosphate + H+ in the system. 6-phosphofructokinase;6-phosphofructose kinase (EC 2.7.1.11), encoded by CGC63_RS11965 or pfkA.
- Sedoheptulose7-phosphate + D-glyceraldehyde 3-phosphate <=> ribose-5-phosphate + D-xylulose 5-phosphate in the system. transketolase;sedoheptulose-7-phosphate:D-glyceraldehyde-3-phosphate glycoaldehyde transferase (EC 2.2.1.1), encoded by CGC63_RS14085.
- ribose-5-phosphate <=> D-ribulose 5-phosphate in the system. ribose-5-phosphate isomerase;ribose-5-phosphate isomerase A;ribose 5-phosphate isomerase (EC 5.3.1.6), encoded by rpiB.
- D-ribulose 5-phosphate <=> D-xylulose 5-phosphate in the system. ribulose-phosphate 3-epimerase;ribulose phosphate 3-epimerase;pentose-5-phosphate 3-epimerase (EC 5.1.3.1), encoded by rpe.